Cofactor and Prosthetic Group Metabolism in an organism or community that the file does not name
Subsystem of M6_S346.asm1 (Gibbons-Lab/2023_cdiff_venturelli), a genome-scale metabolic model of an organism or community that the file does not name. It holds 9 reactions and 5 genes.
The model file names no subsystems; reactions are grouped by the subsystem or pathway that their identifiers have in BiGG, VMH, KEGG or MetaCyc, so a group may be only a fragment of its pathway.

- 4-Amino-5-hydroxymethyl-2-methylpyrimidine + ATP => 4-Amino-2-methyl-5-phosphomethylpyrimidine + ADP + H+ in the cytosol. Hydroxymethylpyrimidine kinase (ATP), no gene assigned.
- ATP + H+ + Lipoate => Lipoyl-AMP + Diphosphate in the cytosol. Lipoate-ATP adenylate transferase, encoded by M6_S346_k141_94_402.
- ATP + Pyridoxal => ADP + Pyridoxal 5'-phosphate + H+ in the cytosol. Pyridoxal kinase, no gene assigned.
- Fe2+ + Staphyloferrin A <=> Iron bound extracellular staphyloferrin A in the extracellular space. Staphyloferrin A Mediated Iron Acquisition, encoded by M6_S346_k141_95_90.
- Fe2+ + Staphyloferrin B <=> Iron bound extracellular staphyloferrin B in the extracellular space. Staphyloferrin B Mediated Iron Acquisition, encoded by M6_S346_k141_95_90.
- ATP + Coenzyme A + O-Succinylbenzoate => AMP + Diphosphate + O-Succinylbenzoyl-CoA in the cytosol. O-succinylbenzoate-CoA ligase, no gene assigned.
- Hydrogen peroxide + Reduced thioredoxin => 2 H2O + Oxidized thioredoxin in the cytosol. Hydrogen peroxide reductase (thioredoxin) (EC 1.11.1.15, 1.11.1.16), encoded by M6_S346_k141_94_228 or M6_S346_k141_95_132. MetaNetX MNXR104815.
- N-Lipoyl gcvh-L protein + Nicotinamide adenine dinucleotide => N-Lipoyl ADP-ribose gcvh-L protein + Nicotinamide in the cytosol. GcvH-L complex ADP ribosylation, no gene assigned.
- N-Lipoyl ADP-ribose gcvh-L protein + H2O => ADPribose + N-Lipoyl gcvh-L protein + H+ in the cytosol. GcvH-L complex reverse ADP ribosylation, encoded by M6_S346_k141_4_10.

Genes: M6_S346_k141_4_10, M6_S346_k141_94_402, M6_S346_k141_95_90, M6_S346_k141_94_228, M6_S346_k141_95_132